Galactose metabolism in Saccharomyces cerevisiae S288C
Subsystem of Model Exported from COBRA Toolbox (hongzhonglu/yeast_GEM_multi_omics_analysis), a genome-scale metabolic model of Saccharomyces cerevisiae S288C. It holds 6 reactions and 3 genes.

- D-glucose 1-phosphate + H+ + UTP <-> diphosphate + UDP-D-glucose in the cytoplasm. UTP-glucose-1-phosphate uridylyltransferase, encoded by YHL012W or UGP1. MetaNetX ID curated (PR #220)
- ATP + alpha-D-Galactose -> ADP + alpha-D-galactose 1-phosphate + H+ in the cytoplasm. ATP:alpha-D-galactose 1-phosphotransferase, encoded by GAL3. added after new annotation (PR #142)
- ATP + D-tagatose -> ADP + H+ + D-tagatofuranose 6-phosphate in the cytoplasm. ATP:D-tagatose 6-phosphotransferase, no gene assigned.
- D-tagatofuranose 6-phosphate <-> D-fructose 6-phosphate in the cytoplasm. D-tagatose 6-phosphate 4-epimerase, no gene assigned. added after the Biolog update (PR #149); D-tagatose_C Source
- H2O + stachyose -> D-galactose + raffinose in the cytoplasm. a-galactosidase (stachyose), no gene assigned. metabolites observed in metabolomics data (PR #156)
- sucrose + stachyose -> 2 raffinose in the cytoplasm. stachyose synthase, no gene assigned. metabolites observed in metabolomics data (PR #156)

Genes: YHL012W, UGP1, GAL3